Path2Models BMID000000142251: Lysine biosynthesis
Organism: Bifidobacterium bifidum BGN4
14 reactions and 13 genes.
The model assigns no subsystems; reactions are grouped by the KEGG pathway of their KEGG reaction, so a group may be only a fragment of its pathway. Arrows are two-way because the pipeline did not curate directions.

reaction | equation | compartment | EC | gene rule | PMID
MNXR861_i: ATP:L-aspartate 4-phosphotransferase | ATP + L-aspartate(1-) <=> 4-phosphonato-L-aspartic acid(2-) + ADP | intracellular | 2.7.2.4 | BBB_1749 or BBB_1750 | -
MNXR832_i: L-Aspartate-4-semialdehyde:NADP+ oxidoreductase (phosphorylating) | H(+) + 4-phosphonato-L-aspartic acid(2-) + NADPH <=> L-aspartate 4-semialdehyde + NADP(+) + phosphate | intracellular | 1.2.1.11 | BBB_1747 | -
MNXR3044_i: L-Homoserine:NAD+ oxidoreductase | H(+) + NADH(2-) + L-aspartate 4-semialdehyde <=> L-homoserine zwitterion + NAD(+) | intracellular | 1.1.1.3 | BBB_0223 | -
MNXR3045_i: L-homoserine:NADP+ oxidoreductase | H(+) + L-aspartate 4-semialdehyde + NADPH <=> L-homoserine zwitterion + NADP(+) | intracellular | 1.1.1.3 | BBB_0223 | -
MNXR1556_i: 2,3,4,5-Tetrahydrodipicolinate:NADP+ oxidoreductase | H(+) + NADPH + (S)-2,3-dihydrodipicolinate <=> (S)-2,3,4,5-tetrahydrodipicolinate(2-) + NADP(+) | intracellular | 1.3.1.26 | BBB_0412 | -
MNXR15595_i: 2,3,4,5-Tetrahydrodipicolinate:NAD+ oxidoreductase | H(+) + NADH(2-) + (S)-2,3-dihydrodipicolinate <=> (S)-2,3,4,5-tetrahydrodipicolinate(2-) + NAD(+) | intracellular | 1.3.1.26 | BBB_0412 | -
MNXR5036_i: Succinyl-CoA:2,3,4,5-tetrahydropyridine-2,6-dicarboxylate N-succinyltransferase | H2O + (S)-2,3,4,5-tetrahydrodipicolinate(2-) + succinyl-CoA(5-) <=> CoA + L-2-succinylamino-6-oxoheptanedioate(3-) | intracellular | 2.3.1.117 | BBB_0470 | -
MNXR61396_i: L-aspartate-4-semialdehyde hydro-lyase [adding pyruvate and cyclizing; (2S,4S)-4-hydroxy-2,3,4,5-tetrahydrodipicolinate-forming] | pyruvate + L-aspartate 4-semialdehyde <=> H(+) + H2O + (4S)-4-hydroxy-2,3,4,5-tetrahydro-(2S)-dipicolinate | intracellular | 4.3.3.-, 4.3.3.7 | BBB_0413 | -
MNXR5251_i: UDP-N-acetylmuramoyl-L-alanyl-D-glutamyl-meso-2,6-diaminoheptanedioate:D-alanyl-D-alanine ligase(ADP-forming) | H(+) + UDP-N-acetylmuramoyl-L-alanyl-D-glutamyl-6-carboxy-L-lysyl-D-alanyl-D-alanine + ADP + phosphate <=> UDP-N-acetylmuramoyl-L-alanyl-D-gamma-glutamyl-meso-2,6-diaminoheptanedioate(4-) + ATP + D-alanyl-D-alanine | intracellular | 6.3.2.10, 6.3.2.15 | BBB_0531 | -
MNXR5186_i: UDP-N-acetylmuramoyl-L-alanyl-D-glutamate:(L)-meso-2,6-diaminoheptanedioate gamma-ligase (ADP-forming) | H(+) + UDP-N-acetylmuramoyl-L-alanyl-D-gamma-glutamyl-meso-2,6-diaminoheptanedioate(4-) + ADP + phosphate <=> ATP + meso-2,6-diaminopimelic acid dizwitterion + UDP-N-acetylmuramoyl-L-alanyl-D-glutamate(4-) | intracellular | 6.3.2.13 | BBB_0562 | -
MNXR1432_i: LL-2,6-Diaminoheptanedioate 2-epimerase | (2S,6S)-2,6-diaminopimelic acid dizwitterion <=> meso-2,6-diaminopimelic acid dizwitterion | intracellular | 5.1.1.7 | BBB_0443 | -
MNXR1430_i: meso-2,6-diaminoheptanedioate carboxy-lyase (L-lysine-forming) | H(+) + meso-2,6-diaminopimelic acid dizwitterion <=> CO(2) + L-lysinium(1+) | intracellular | 4.1.1.20 | BBB_0220 | -
MNXR4792_i: N-Succinyl-LL-2,6-diaminoheptanedioate amidohydrolase | succinate(2-) + (2S,6S)-2,6-diaminopimelic acid dizwitterion <=> N-(3-carboxylatopropionyl)-LL-2,6-diaminopimelate(2-) + H2O | intracellular | 3.5.1.18 | BBB_0231 | -
MNXR3441_i: 2-Hydroxybutane-1,2,4-tricarboxylate hydro-lyase | H2O + but-1-ene-1,2,4-tricarboxylate <=> (2R)-homocitrate | intracellular | 4.2.1.114, 4.2.1.36, 4.2.1.79 | BBB_0604 | -